One subsystem of AGORA2 Edwardsiella tarda C07 087, a genome-scale metabolic model of Edwardsiella tarda C07 087, version 2.01: 8 reactions and 17 genes.

1. Aminobutyraldehyde Dehydrogenase, EC 1.2.1.-, 1.2.1.19, 1.2.1.3
   4-Aminobutanal + H2O + NAD+ => 4-Aminobutanoate + 2 H+ + NADH  (cytosol)
   Genes: gapA or (WP_015461940.1 or WP_015462476.1 or ETAC_RS16025)

2. 4-Aminobutyraldehyde:nad[c]+ oxidoreductase, EC 1.2.1.3
   4-Aminobutanal + H2O + NADP+ <=> 4-Aminobutanoate + 2 H+ + NADPH  (cytosol)
   Genes: gapA

3. Aspartate 1-Decarboxylase, EC 4.1.1.11, 4.1.1.15
   L-aspartate + H+ => beta-alanine + CO2  (cytosol)
   Genes: (ETAC_RS03375 or panD) or (ETAC_RS13860 or gad) or WP_012849785.1

4. beta-Alanyl-N(pai)-methyl-L-histidine hydrolase
   Anserine + H2O <=> 3-Methylhistidine + beta-alanine  (cytosol)
   Genes: pepQ

5. N-(D-1-carboxyethyl)-beta-alanine:NAD+ oxidoreductase(beta-alanine-forming)
   beta-Alanopine + H2O + NAD+ <=> beta-alanine + H+ + NADH + Pyruvate  (cytosol)
   Genes: ETAC_RS02960 or folA

6. N-Acetyl-beta-alanine amidohydrolase
   H2O + N-Acetyl-beta-alanine <=> Acetate + beta-alanine  (cytosol)
   Genes: nagA or nagA or ETAC_RS12540 or ETAC_RS12100

7. beta-Alanyl-CoA cmmonia-lyase
   beta-Alanyl-CoA <=> H+ + Ammonium + acryloyl-CoA(4-)  (cytosol)
   Genes: ETAC_RS16805 or WP_015462564.1

8. Beta-Aminopropion Aldehyde:NAD+ Oxidoreductase
   beta-Aminopropion aldehyde + H2O + NAD+ => beta-alanine + 2 H+ + NADH  (cytosol)
   Genes: gapA

Subsystem: Beta-alanine metabolism